One subsystem of PS (uditakankananonononono/mega27-02-virtual-cell), a genome-scale metabolic model of an organism or community that the file does not name: 5 reactions and 4 genes.
The model file names no subsystems; reactions are grouped by the subsystem or pathway that their identifiers have in BiGG, VMH, KEGG or MetaCyc, so a group may be only a fragment of its pathway.

1. Adenylate kinase (d form)
   DAMP + DATP ⇌ 2 DADP  (cytosol)
   MetaNetX MNXR95454

2. ADPglucose diphosphatase, EC 3.6.1.13, 3.6.1.21, 3.6.1.9
   ADPglucose + H2O → AMP + D-Glucose 1-phosphate + 2 H+  (cytosol)
   KEGG R00951; MetaNetX MNXR95478

3. Nucleoside-diphosphatase (dUDP), EC 3.6.1.23
   DUDP + H2O → DUMP + H+ + Phosphate  (cytosol)
   Genes: Dsui_1539
   MetaNetX MNXR101932

4. Nucleoside-diphosphate kinase (ATP dIDP), EC 2.7.4.6
   ATP + DIDP; 2'-deoxyinosine-5'-diphosphate(3-) ⇌ ADP + DITP(4-)  (cytosol)
   Genes: Dsui_3146
   Rhea 30939, 30940; KEGG R03530; MetaNetX MNXR101934

5. Sulfate adenylyltransferase, EC 2.7.7.4
   ATP + H+ + Sulfate → Adenosine 5'-phosphosulfate + Diphosphate  (cytosol)
   Genes: Dsui_1982 or (Dsui_1982 and Dsui_1983)
   Rhea 18133, 18134; KEGG R00529; MetaNetX MNXR104240

Subsystem: Nucleotides